Sesquiterpenoid and triterpenoid biosynthesis - Streptomyces sp. WP-1
KEGG pathway strw00909
Organism: Streptomyces sp. WP-1 (Prokaryotes > Bacteria > Actinomycetota > Streptomyces)
Projected from a reference pathway through KEGG orthologs, so not all of it need apply to this organism.
Only part of this genome's gene assignments is listed here.
Class: Metabolism > Metabolism of terpenoids and polyketides

[Reactions]
- Squalene <=> Diploptene (R07322, EC 5.4.99.17). Catalysed by squalene-hopene/tetraprenyl-beta-curcumene cyclase: shc (QHG49_06010).
- Squalene => Diplopterol. Squalene + H2O <=> Diplopterol (R07323, EC 4.2.1.129). Catalysed by squalene-hopene/tetraprenyl-beta-curcumene cyclase: shc.
